AGORA2 Klebsiella pneumoniae subsp pneumoniae ST258 490: Exchange and demand reactions
Organism: Klebsiella pneumoniae subsp pneumoniae ST258 490
2 reactions.

Boundary reactions, cytoplasm, leaves the system: N-Methyl-2-oxoglutaramate.
Boundary reactions, extracellular, both ways: mucolactone.